AGORA2 Helicobacter pylori SNT49: Tyrosine metabolism
Organism: Helicobacter pylori SNT49
5 reactions and 5 genes.
Reactions are grouped by the subsystem they have in other AGORA2 strains.

1. 3, 4-Dihydroxyphenylethyleneglycol:NAD+ Oxidoreductase (34DHOXPEGOX), EC 1.1.1.1
   3,4-Dihydroxymandelaldehyde + H+ + NADH <=> 3,4-Dihydroxyphenylethyleneglycol + NAD+  (cytoplasm)
   Genes: HPSNT_RS05325

2. Arogenate dehydrogenase (NAD+) (L_AROND), EC 1.3.1.43
   L-Arogenate + NAD+ <=> CO2 + NADH + L-tyrosine  (cytoplasm)
   Genes: 1055530.4.1383_24.peg

3. Tyrosine Transaminase (TYRTA), EC 2.6.1.1, 2.6.1.5, 2.6.1.57, 2.6.1.9
   2-Oxoglutarate + L-tyrosine <=> 3-(4-hydroxyphenyl)pyruvate + L-glutamate  (cytoplasm)
   Genes: 1055530.4.701_10_21.peg

4. prephenate dehydrogenase (PPND), EC 1.3.1.12
   NAD+ + Prephenate => 3-(4-hydroxyphenyl)pyruvate + CO2 + NADH  (cytoplasm)
   Genes: 1055530.4.1383_24.peg

5. PrephenateNADP+ oxidoreductase(decarboxylating) (PPND2), EC 1.3.1.13
   NADP+ + Prephenate => 3-(4-hydroxyphenyl)pyruvate + CO2 + NADPH  (cytoplasm)
   Genes: HPSNT_RS06720 or WP_000643495.1

Genes: HPSNT_RS05325, 1055530.4.1383_24.peg, HPSNT_RS06720, WP_000643495.1, 1055530.4.701_10_21.peg